P2_C10 (Mvgnu/glyclact): Alternate Carbon and Nitrogen source, Dipeptide Metabolism
Organism: an organism or community that the file does not name
14 reactions and 1 gene.
The model file names no subsystems; reactions are grouped by the subsystem or pathway that their identifiers have in BiGG, VMH, KEGG or MetaCyc, so a group may be only a fragment of its pathway.

reaction | equation | compartment | EC | gene rule | PMID
1P2CBXLCYCL: 1 Pyrroline 2 carboxylate cyclation | 5-Amino-2-oxopentanoate ⇌ 1-Pyrroline-2-carboxylate + H2O + H+ | cytosol | - | none (spontaneous) | -
AMPTASEAH: Aminopeptidase  Ala His | L alaninylhistidine + H2O → L-Alanine + L-Histidine | cytosol | - | JGCNIGKH_01380 | -
AMPTASEAL: Aminopeptidase  Ala Leu | L alaninylleucine + H2O → L-Alanine + L-Leucine | cytosol | - | JGCNIGKH_01380 | -
LEULEULAPc: Hydrolysis of Leucylleucine in the small intestine for cellular uptake | H2O + Leucylleucine ⇌ 2 L-Leucine | cytosol | 3.4.13 | JGCNIGKH_01380 | -
AMPTASEAT: Aminopeptidase  Ala Thr | L alaninylthreonine + H2O → L-Alanine + L-Threonine | cytosol | - | JGCNIGKH_01380 | -
AMPTASEATRP: Aminopeptidase  Ala Trp | L alaninyltryptophan + H2O → L-Alanine + L-Tryptophan | cytosol | - | JGCNIGKH_01380 | -
AMPTASEGGLN: Aminopeptidase  Gly Gln | L glycinylglutamine + H2O → L-Glutamine + Glycine | cytosol | - | JGCNIGKH_01380 | -
AMPTASEGGLU: Aminopeptidase  Gly Glu | L glycinylglutamate + H2O → L-Glutamate + Glycine | cytosol | - | JGCNIGKH_01380 | -
AMPTASEGM: Aminopeptidase  Gly Met | L Glycinylmethionine + H2O → Glycine + L-Methionine | cytosol | - | JGCNIGKH_01380 | -
AMPTASEGS: Aminopeptidase  Gly Ser | L glycinylserine + H2O → Glycine + L-Serine | cytosol | - | JGCNIGKH_01380 | -
AMPTASEHG: Aminopeptidase  His Gly | H2O + L histidinylglycine → Glycine + L-Histidine | cytosol | - | JGCNIGKH_01380 | -
AMPTASEHH: Aminopeptidase  His His | H2O + L histidinylhistidine → 2 L-Histidine | cytosol | - | JGCNIGKH_01380 | -
GLYGLYCNc: Hydrolysis of glycylycine for uptake | Glycylglycine + H2O → 2 Glycine | cytosol | - | JGCNIGKH_01380 | -
GLYPHEHYc: Hydrolysis of glycylphenylalanine | Glycylphenylalanine + H2O → Glycine + L-Phenylalanine | cytosol | 3.4.11.2 | JGCNIGKH_01380 | -